A KEGG organism pathway
Organism: Rhodoferax aquaticus (Prokaryotes > Bacteria > Betaproteobacteria > Rhodoferax) (part 6 of 8)
Derived from the reference map by orthology, which does not show that the pathway is active here.

## Further reactions
- dTDP-4-oxo-6-deoxy-D-glucose <=> dTDP-4-amino-4,6-dideoxy-D-glucose. dTDP-4-amino-4,6-dideoxy-D-glucose + 2-Oxoglutarate <=> dTDP-4-oxo-6-deoxy-D-glucose + L-Glutamate (R02773, EC 2.6.1.33). Catalysed by dTDP-4-amino-4,6-dideoxy-D-glucose transaminase: EXZ61_05640.
- (S)-1-Pyrroline-5-carboxylate <=> L-Proline. L-Proline + NAD+ <=> (S)-1-Pyrroline-5-carboxylate + NADH + H+ (R01248, EC 1.5.1.2). Catalysed by pyrroline-5-carboxylate reductase: EXZ61_03190.
- dTDP-4-oxo-6-deoxy-D-glucose <=> dTDP-4-amino-4,6-dideoxy-D-galactose. dTDP-4-amino-4,6-dideoxy-D-galactose + 2-Oxoglutarate <=> dTDP-4-oxo-6-deoxy-D-glucose + L-Glutamate (R04438, EC 2.6.1.59). Catalysed by dTDP-4-amino-4,6-dideoxygalactose transaminase: rffA (EXZ61_09860).
- Prephenate <=> L-Arogenate. Oxaloacetate + L-Arogenate <=> L-Aspartate + Prephenate (R01731, EC 2.6.1.57). Catalysed by aromatic-amino-acid transaminase: EXZ61_07760.
- L-Arogenate <=> L-Phenylalanine. L-Arogenate <=> L-Phenylalanine + H2O + CO2 (R00691, EC 4.2.1.51). Catalysed by chorismate mutase / prephenate dehydratase: pheA.
- 6-Dehydro-D-glucose <=> D-Glucose. D-Glucose + NADP+ <=> 6-Dehydro-D-glucose + NADPH + H+ (R12997, EC 1.1.1.432). Catalysed by 6-dehydroglucose reductase: EXZ61_07010.
- N-Acetyl-D-glucosamine <=> N-Acetyl-D-glucosamine 6-phosphate. ATP + N-Acetyl-D-glucosamine <=> ADP + N-Acetyl-D-glucosamine 6-phosphate (R01201, EC 2.7.1.59). Catalysed by N-acetylglucosamine kinase: EXZ61_05585.
- Hexadecanoic acid <=> Palmitoyl-CoA. ATP + Hexadecanoic acid + CoA <=> AMP + Palmitoyl-CoA + Diphosphate (R01280, EC 6.2.1.3). Catalysed by long-chain-fatty-acid---CoA ligase: EXZ61_02355, EXZ61_04000, EXZ61_04260, EXZ61_16225, EXZ61_16725.
- Ubiquinone + NADH + H+ => Ubiquinol + NAD+. Ubiquinone + NADH + H+ + 4 H+ <=> Ubiquinol + NAD+ + 4 H+ (R11945, EC 7.1.1.2). Catalysed by NADH-quinone oxidoreductase subunit E: nuoE (EXZ61_12580); NADH-quinone oxidoreductase subunit F: nuoF (EXZ61_12575); NADH-quinone oxidoreductase subunit G: EXZ61_12570; NADH-quinone oxidoreductase subunit H: nuoH (EXZ61_12565); NADH-quinone oxidoreductase subunit I: nuoI (EXZ61_12560); NADH-quinone oxidoreductase subunit J: EXZ61_12555; NADH-quinone oxidoreductase subunit K: nuoK (EXZ61_12550); NADH-quinone oxidoreductase subunit L: EXZ61_12545; NADH-quinone oxidoreductase subunit M: EXZ61_12540; NADH-quinone oxidoreductase subunit N: nuoN (EXZ61_12535).
- D-Ribose 5-phosphate <=> 5-Phospho-alpha-D-ribose 1-diphosphate. ATP + D-Ribose 5-phosphate <=> AMP + 5-Phospho-alpha-D-ribose 1-diphosphate (R01049, EC 2.7.6.1). Catalysed by ribose-phosphate pyrophosphokinase: EXZ61_04830.
- 2-Oxoadipate <=> Glutaryl-CoA. 2-Oxoadipate + CoA + NAD+ <=> Glutaryl-CoA + CO2 + NADH + H+ (R01933, EC 1.2.1.-). Catalysed by dihydrolipoyl dehydrogenase: lpdA, EXZ61_21640; 2-oxoglutarate dehydrogenase E2 component (dihydrolipoamide succinyltransferase): odhB.
- Malonyl-[acyl-carrier protein] + Hexadecanoyl-[acp] <=> 3-Oxostearoyl-[acp]. Hexadecanoyl-[acp] + Malonyl-[acyl-carrier protein] <=> 3-Oxostearoyl-[acp] + Acyl-carrier protein + CO2 (R07762, EC 2.3.1.179). Catalysed by 3-oxoacyl-[acyl-carrier-protein] synthase II: fabF.
- 3-Oxostearoyl-[acp] <=> (3R)-3-Hydroxyoctadecanoyl-[acyl-carrier protein]. 3-Oxostearoyl-[acp] + NADPH + H+ <=> (3R)-3-Hydroxyoctadecanoyl-[acyl-carrier protein] + NADP+ (R07763, EC 1.1.1.100). Catalysed by 3-oxoacyl-[acyl-carrier protein] reductase: EXZ61_11770, fabG, EXZ61_16125.
- (3R)-3-Hydroxyoctadecanoyl-[acyl-carrier protein] <=> (2E)-Octadecenoyl-[acp]. (3R)-3-Hydroxyoctadecanoyl-[acyl-carrier protein] <=> (2E)-Octadecenoyl-[acp] + H2O (R07764, EC 2.3.1.-, 4.2.1.-). Catalysed by 3-hydroxyacyl-[acyl-carrier-protein] dehydratase: fabZ.
- (2E)-Octadecenoyl-[acp] <=> Octadecanoyl-[acyl-carrier protein]. (2E)-Octadecenoyl-[acp] + NADH + H+ <=> Octadecanoyl-[acyl-carrier protein] + NAD+ (R07765, EC 1.3.1.9). Catalysed by enoyl-[acyl-carrier protein] reductase I: fabI.
- Retinol <=> Retinal. Retinol + NAD+ <=> Retinal + NADH + H+ (R02124, EC 1.1.1.1). Catalysed by S-(hydroxymethyl)glutathione dehydrogenase / alcohol dehydrogenase: EXZ61_03610.
- CoA <=> Acyl-carrier protein. CoA + Apo-[acyl-carrier protein] <=> Adenosine 3',5'-bisphosphate + Acyl-carrier protein (R01625, EC 2.7.8.7, 2.7.8.-). Catalysed by holo-[acyl-carrier protein] synthase: EXZ61_15235; 4'-phosphopantetheinyl transferase: EXZ61_15220.
- Acetoacetyl-CoA <=> Acetoacetate. Succinyl-CoA + Acetoacetate <=> Succinate + Acetoacetyl-CoA (R00410, EC 2.8.3.5). Catalysed by 3-oxoacid CoA-transferase subunit A: EXZ61_11830; 3-oxoacid CoA-transferase subunit B: EXZ61_11825.
- Acetoacetyl-CoA <=> (S)-3-Hydroxybutanoyl-CoA. (S)-3-Hydroxybutanoyl-CoA + NADP+ <=> Acetoacetyl-CoA + NADPH + H+ (R01976, EC 1.1.1.157). Catalysed by 3-hydroxybutyryl-CoA dehydrogenase: EXZ61_07585.
- (S)-3-Hydroxybutanoyl-CoA <=> (R)-3-Hydroxybutanoyl-CoA (R03276, EC 5.1.2.3). Catalysed by 3-hydroxyacyl-CoA dehydrogenase / enoyl-CoA hydratase / 3-hydroxybutyryl-CoA epimerase: EXZ61_11280.
- (R)-3-Hydroxybutanoyl-CoA <=> Poly-beta-hydroxybutyrate. n (R)-3-Hydroxybutanoyl-CoA <=> Poly-beta-hydroxybutyrate + n CoA (R04254, EC 2.3.1.304). Catalysed by poly[(R)-3-hydroxyalkanoate] polymerase subunit PhaC: phaC (EXZ61_07875).
- Poly-beta-hydroxybutyrate <=> (R)-3-((R)-3-Hydroxybutanoyloxy)butanoate. Poly-beta-hydroxybutyrate + H2O <=> Poly[(R)-3-hydroxybutanoate]x + (R)-3-((R)-3-Hydroxybutanoyloxy)butanoate (R05118, EC 3.1.1.75). Catalysed by poly(3-hydroxybutyrate) depolymerase: phaZ (EXZ61_07725).
- 3-Oxopropanoate <=> beta-Alanine. L-Alanine + 3-Oxopropanoate <=> Pyruvate + beta-Alanine (R00907, EC 2.6.1.18). Catalysed by beta-alanine--pyruvate transaminase: EXZ61_21530.
- 3-Oxopropanoate <=> beta-Alanine. beta-Alanine + 2-Oxoglutarate <=> 3-Oxopropanoate + L-Glutamate (R00908, EC 2.6.1.19). Catalysed by 4-aminobutyrate aminotransferase: gabT.
- Propanoyl-CoA <=> Propanoyl phosphate. Propanoyl-CoA + Orthophosphate <=> Propanoyl phosphate + CoA (R00921, EC 2.3.1.8). Catalysed by phosphate acetyltransferase: EXZ61_02805.
- Methylmalonate <=> (R)-Methylmalonyl-CoA. Methylmalonate + CoA + ATP <=> (R)-Methylmalonyl-CoA + AMP + Diphosphate (R03383, EC 6.2.1.-). Catalysed by malonyl-CoA/methylmalonyl-CoA synthetase: EXZ61_11985.
- Propanoyl-CoA <=> 2-Methylacetoacetyl-CoA. Propanoyl-CoA + Acetyl-CoA <=> CoA + 2-Methylacetoacetyl-CoA (R00927, EC 2.3.1.16). Catalysed by acetyl-CoA acyltransferase: EXZ61_11055, EXZ61_04130.
- 2,5-Dichloro-4-oxohex-2-enedioate <=> 2,5-Dichloro-carboxymethylenebut-2-en-4-olide. 2,5-Dichloro-carboxymethylenebut-2-en-4-olide + H2O <=> 2,5-Dichloro-4-oxohex-2-enedioate (R06835, EC 3.1.1.45). Catalysed by carboxymethylenebutenolidase: EXZ61_02775.
- L-Glutamate <=> L-Glutamine. L-Glutamine + H2O <=> L-Glutamate + Ammonia (R00256, EC 3.5.1.2, 6.3.5.5). Catalysed by glutaminase: EXZ61_07125; carbamoyl-phosphate synthase large subunit: carB; carbamoyl-phosphate synthase small subunit: carA.
- L-Glutamate <=> D-Glutamate (R00260, EC 5.1.1.3). Catalysed by glutamate racemase: murI (EXZ61_12035).
- 2-Oxoglutarate <=> L-Glutamate. 2 L-Glutamate + NADP+ <=> L-Glutamine + 2-Oxoglutarate + NADPH + H+ (R00114, EC 1.4.1.13). Catalysed by glutamate synthase (NADPH) large chain: EXZ61_04720; glutamate synthase (NADPH) small chain: EXZ61_04725.
- L-Glutamate <=> (S)-1-Pyrroline-5-carboxylate. (S)-1-Pyrroline-5-carboxylate + NAD+ + 2 H2O <=> L-Glutamate + NADH + H+ (R00707, EC 1.2.1.88). Catalysed by RHH-type transcriptional regulator, proline utilization regulon repressor / proline dehydrogenase / delta 1-pyrroline-5-carboxylate dehydrogenase: EXZ61_03545.
- 2-Oxoglutarate <=> L-Glutamate. L-Glutamate + NAD+ + H2O <=> 2-Oxoglutarate + Ammonia + NADH + H+ (R00243, EC 1.4.1.3). Catalysed by glutamate dehydrogenase (NAD(P)+): EXZ61_12515.
- Glyoxylate <=> 2-Hydroxy-3-oxopropanoate. 2 Glyoxylate <=> 2-Hydroxy-3-oxopropanoate + CO2 (R00013, EC 4.1.1.47). Catalysed by tartronate-semialdehyde synthase: gcl (EXZ61_03670).
- 2-Hydroxy-3-oxopropanoate <=> 2-Dehydro-3-deoxy-D-glucarate. 2-Hydroxy-3-oxopropanoate + Pyruvate <=> 2-Dehydro-3-deoxy-D-glucarate (R03277, EC 4.1.2.20). Catalysed by 2-dehydro-3-deoxyglucarate aldolase: garL (EXZ61_06325).
- Glyoxylate <=> Glycolate. Glycolate + NADP+ <=> Glyoxylate + NADPH + H+ (R00465, EC 1.1.1.79). Catalysed by glyoxylate/hydroxypyruvate/2-ketogluconate reductase: EXZ61_11870; glyoxylate/hydroxypyruvate reductase: EXZ61_18555.
- L-erythro-4-Hydroxyglutamate <=> L-1-Pyrroline-3-hydroxy-5-carboxylate. L-1-Pyrroline-3-hydroxy-5-carboxylate + NAD+ + 2 H2O <=> L-erythro-4-Hydroxyglutamate + NADH + H+ (R04444, EC 1.2.1.88). Catalysed by RHH-type transcriptional regulator, proline utilization regulon repressor / proline dehydrogenase / delta 1-pyrroline-5-carboxylate dehydrogenase: EXZ61_03545.
- L-erythro-4-Hydroxyglutamate <=> L-1-Pyrroline-3-hydroxy-5-carboxylate. L-1-Pyrroline-3-hydroxy-5-carboxylate + NADP+ + 2 H2O <=> L-erythro-4-Hydroxyglutamate + NADPH + H+ (R04445, EC 1.2.1.88). Catalysed by RHH-type transcriptional regulator, proline utilization regulon repressor / proline dehydrogenase / delta 1-pyrroline-5-carboxylate dehydrogenase: EXZ61_03545.
- L-erythro-4-Hydroxyglutamate <=> L-4-Hydroxyglutamate semialdehyde. L-erythro-4-Hydroxyglutamate + NADH + H+ <=> L-4-Hydroxyglutamate semialdehyde + NAD+ + H2O (R05051, EC 1.2.1.88). Catalysed by RHH-type transcriptional regulator, proline utilization regulon repressor / proline dehydrogenase / delta 1-pyrroline-5-carboxylate dehydrogenase: EXZ61_03545.
- (4R)-4-Hydroxy-2-oxoglutarate <=> L-erythro-4-Hydroxyglutamate. D-Aspartate + (4R)-4-Hydroxy-2-oxoglutarate <=> Oxaloacetate + L-erythro-4-Hydroxyglutamate (R05053, EC 2.6.1.21). Catalysed by D-alanine transaminase: EXZ61_20300.
- Glyoxylate <=> Glycolate. Glycolate + Acceptor <=> Glyoxylate + Reduced acceptor (R00476, EC 1.1.99.14). Catalysed by glycolate dehydrogenase FAD-linked subunit: EXZ61_01275; glycolate dehydrogenase FAD-binding subunit: glcE; glycolate dehydrogenase iron-sulfur subunit: glcF.
- Glycolaldehyde <=> Glycolate. Glycolaldehyde + NAD+ + H2O <=> Glycolate + NADH + H+ (R01333, EC 1.2.1.21). Catalysed by lactaldehyde dehydrogenase / glycolaldehyde dehydrogenase: EXZ61_07300.
- Hydroxypyruvate <=> 2-Hydroxy-3-oxopropanoate (R01394, EC 5.3.1.22). Catalysed by hydroxypyruvate isomerase: hyi (EXZ61_03675).
- Glycine <=> L-Threonine. L-Threonine <=> Glycine + Acetaldehyde (R00751, EC 4.1.2.48). Catalysed by threonine aldolase: EXZ61_07100.
- Pyruvate <=> (S)-Lactate. (S)-Lactate + 2 Ferricytochrome c <=> Pyruvate + 2 Ferrocytochrome c + 2 H+ (R00196, EC 1.1.2.3). Catalysed by L-lactate dehydrogenase (cytochrome): EXZ61_15595.
- Acetate <=> Acetyl adenylate. ATP + Acetate <=> Diphosphate + Acetyl adenylate (R00316, EC 6.2.1.1). Catalysed by acetyl-CoA synthetase: EXZ61_06560, acs.
- Acetyl adenylate <=> Acetyl-CoA. Acetyl adenylate + CoA <=> AMP + Acetyl-CoA (R00236, EC 6.2.1.1). Catalysed by acetyl-CoA synthetase: EXZ61_06560, acs.
- Acetaldehyde <=> Acetate. Acetaldehyde + NAD+ + H2O <=> Acetate + NADH + H+ (R00710, EC 1.2.1.3). Catalysed by aldehyde dehydrogenase (NAD+): EXZ61_21485.
- Acetaldehyde <=> Acetate. Acetaldehyde + NADP+ + H2O <=> Acetate + NADPH + H+ (R00711, EC 1.2.1.-). Catalysed by aldehyde dehydrogenase: EXZ61_04365.
- Phosphonoacetaldehyde <=> Phosphonoacetate. Phosphonoacetaldehyde + NAD+ + H2O <=> Phosphonoacetate + NADH + H+ (R04251, EC 1.2.1.-). Catalysed by phosphonoacetaldehyde dehydrogenase: phnY (EXZ61_00855).
- Phosphonoacetate <=> Acetate. Phosphonoacetate + H2O <=> Acetate + Orthophosphate (R00318, EC 3.11.1.2). Catalysed by phosphonoacetate hydrolase: phnA (EXZ61_00860).
- Methylglyoxal <=> Pyruvate. Methylglyoxal + NAD+ + H2O <=> Pyruvate + NADH + H+ (R00203, EC 1.2.1.22). Catalysed by lactaldehyde dehydrogenase / glycolaldehyde dehydrogenase: EXZ61_07300.
- Pyruvate <=> (R)-Lactate. (R)-Lactate + 2 Ferricytochrome c <=> Pyruvate + 2 Ferrocytochrome c + 2 H+ (R00197, EC 1.1.2.4). Catalysed by D-lactate dehydrogenase (cytochrome): EXZ61_00340.
- Pyruvate <=> Acetyl-CoA. Pyruvate + CoA + NAD+ <=> Acetyl-CoA + CO2 + NADH + H+ (R00209, EC 1.2.1.104). Catalysed by pyruvate dehydrogenase E1 component: aceE (EXZ61_09765), mdeB (EXZ61_15810); dihydrolipoyl dehydrogenase: lpdA, EXZ61_21640; pyruvate dehydrogenase E2 component (dihydrolipoyllysine-residue acetyltransferase): aceF (EXZ61_09770).
- Pyruvate <=> L-Cysteine. L-Cysteine + H2O <=> Hydrogen sulfide + Pyruvate + Ammonia (R00782, EC 4.4.1.13). Catalysed by cysteine-S-conjugate beta-lyase: EXZ61_11365.
- L-Cystine <=> Thiocysteine. L-Cystine + H2O <=> Pyruvate + Ammonia + Thiocysteine (R02408, EC 4.4.1.13). Catalysed by cysteine-S-conjugate beta-lyase: EXZ61_11365.
- Pyruvate <=> D-Alanine. D-Alanine + 2-Oxoglutarate <=> Pyruvate + D-Glutamate (R01148, EC 2.6.1.21). Catalysed by D-alanine transaminase: EXZ61_20300.
- D-Alanine <=> D-Alanyl-D-alanine. ATP + 2 D-Alanine <=> ADP + Orthophosphate + D-Alanyl-D-alanine (R01150, EC 6.3.2.4). Catalysed by D-alanine-D-alanine ligase: EXZ61_04665.
- Pyruvate <=> D-Alanine. D-Amino acid + Pyruvate <=> 2-Oxo acid + D-Alanine (R01344, EC 2.6.1.21). Catalysed by D-alanine transaminase: EXZ61_20300.
- Pyruvate <=> Mercaptopyruvate. Mercaptopyruvate + Thioredoxin <=> Hydrogen sulfide + Pyruvate + Thioredoxin disulfide (R03105, EC 2.8.1.2). Catalysed by thiosulfate/3-mercaptopyruvate sulfurtransferase: EXZ61_14440.
- L-Cysteine + [Enzyme]-cysteine <=> [Enzyme]-S-sulfanylcysteine. [Enzyme]-cysteine + L-Cysteine <=> [Enzyme]-S-sulfanylcysteine + L-Alanine (R07460, EC 2.8.1.7). Catalysed by cysteine desulfurase: EXZ61_06755, EXZ61_08275.
- Methylglyoxal <=> Hydroxyacetone. Methylglyoxal + NADPH + H+ <=> Hydroxyacetone + NADP+ (R02528, EC 1.1.1.-). Catalysed by NADP-dependent alcohol dehydrogenase: EXZ61_05730.
- Phosphoenolpyruvate <=> Pyruvate. Nucleoside triphosphate + Pyruvate <=> NDP + Phosphoenolpyruvate (R02320, EC 2.7.1.40). Catalysed by pyruvate kinase: pyk, EXZ61_02815.
- Oxaloacetate <=> L-Aspartate. L-Aspartate + H2O + Oxygen <=> Oxaloacetate + Ammonia + Hydrogen peroxide (R00357, EC 1.4.3.16). Catalysed by L-aspartate oxidase: EXZ61_06140.
- 2-Oxoglutarate <=> Succinyl-CoA. 2-Oxoglutarate + CoA + NAD+ <=> Succinyl-CoA + CO2 + NADH + H+ (R08549, EC 1.2.1.105). Catalysed by 2-oxoglutarate dehydrogenase E1 component: EXZ61_11505; dihydrolipoyl dehydrogenase: lpdA, EXZ61_21640; 2-oxoglutarate dehydrogenase E2 component (dihydrolipoamide succinyltransferase): odhB.
- D-Glutamate <=> D-Glutamine. D-Glutamine + H2O <=> D-Glutamate + Ammonia (R01579, EC 3.5.1.2). Catalysed by glutaminase: EXZ61_07125.
- Long-chain acyl-[acyl-carrier protein] <=> 5'-Methylthioadenosine. Acyl-[acyl-carrier protein] + S-Adenosyl-L-methionine <=> Acyl-carrier protein + 5'-Methylthioadenosine + N-Acyl-L-homoserine lactone (R08940, EC 2.3.1.184). Catalysed by acyl homoserine lactone synthase: EXZ61_17250.
- 2-Methylpropanoyl-CoA <=> 2-Methylprop-2-enoyl-CoA. 2-Methylpropanoyl-CoA + Acceptor <=> 2-Methylprop-2-enoyl-CoA + Reduced acceptor (R02661, EC 1.3.8.1, 1.3.8.7). Catalysed by butyryl-CoA dehydrogenase: EXZ61_18605; acyl-CoA dehydrogenase: EXZ61_04190, EXZ61_07570, EXZ61_17470.
- 2-Methylprop-2-enoyl-CoA <=> (S)-3-Hydroxyisobutyryl-CoA. 2-Methylprop-2-enoyl-CoA + H2O <=> (S)-3-Hydroxyisobutyryl-CoA (R04224, EC 4.2.1.17). Catalysed by enoyl-CoA hydratase: EXZ61_05335; 3-hydroxyacyl-CoA dehydrogenase / enoyl-CoA hydratase / 3-hydroxybutyryl-CoA epimerase: EXZ61_11280.
- (S)-Methylmalonate semialdehyde <=> Propanoyl-CoA. (S)-Methylmalonate semialdehyde + CoA + NAD+ <=> Propanoyl-CoA + CO2 + NADH + H+ (R00935, EC 1.2.1.27). Catalysed by malonate-semialdehyde dehydrogenase (acetylating) / methylmalonate-semialdehyde dehydrogenase: EXZ61_05115, EXZ61_21535.
- (S)-Methylmalonate semialdehyde <=> Methylmalonate. (S)-Methylmalonate semialdehyde + NAD+ + H2O <=> Methylmalonate + NADH + H+ (R03869, EC 1.2.1.3). Catalysed by aldehyde dehydrogenase (NAD+): EXZ61_21485.
- (S)-Methylmalonate semialdehyde <=> L-3-Aminoisobutanoate. L-Alanine + (S)-Methylmalonate semialdehyde <=> Pyruvate + L-3-Aminoisobutanoate (R04187, EC 2.6.1.18). Catalysed by beta-alanine--pyruvate transaminase: EXZ61_21530.
- (9Z,12Z,15Z)-Octadecatrienoic acid <=> Phosphatidylcholine. Phosphatidylcholine + H2O <=> 1-Acyl-sn-glycero-3-phosphocholine + (9Z,12Z,15Z)-Octadecatrienoic acid (R07859, EC 3.1.1.4). Catalysed by phospholipase A1/A2: EXZ61_19840; TAG lipase / steryl ester hydrolase / phospholipase A2 / LPA acyltransferase: EXZ61_18690.
- (9Z,12Z,15Z)-Octadecatrienoic acid <=> Phosphatidylcholine. Phosphatidylcholine + H2O <=> 2-Acyl-sn-glycero-3-phosphocholine + (9Z,12Z,15Z)-Octadecatrienoic acid (R07860, EC 3.1.1.32). Catalysed by phospholipase A1/A2: EXZ61_19840.
- D-Phenylalanine <=> Phenylpyruvate. D-Phenylalanine + H2O + Quinone <=> Phenylpyruvate + Ammonia + Hydroquinone (R01374, EC 1.4.5.1). Catalysed by D-amino-acid dehydrogenase: EXZ61_12655, EXZ61_21255.
- Phenylpyruvate <=> 2-Hydroxyphenylacetate. Phenylpyruvate + Oxygen <=> 2-Hydroxyphenylacetate + CO2 (R01372, EC 1.13.11.27). Catalysed by 4-hydroxyphenylpyruvate dioxygenase: hppD.
- D-Phenylalanine <=> Phenylpyruvate. D-Phenylalanine + 2-Oxoglutarate <=> Phenylpyruvate + D-Glutamate (R01582, EC 2.6.1.21). Catalysed by D-alanine transaminase: EXZ61_20300.
- 3-Fumarylpyruvate <=> Fumarate + Pyruvate. 3-Fumarylpyruvate + H2O <=> Fumarate + Pyruvate (R01085, EC 3.7.1.20). Catalysed by fumarylpyruvate hydrolase: EXZ61_07855.
- L-Phenylalanine <=> 2-Phenylacetamide. L-Phenylalanine + Oxygen <=> 2-Phenylacetamide + CO2 (R00698, EC 1.11.1.21). Catalysed by catalase-peroxidase: katG (EXZ61_03370).
- L-Phenylalanine <=> L-Tyrosine. Tetrahydrobiopterin + L-Phenylalanine + Oxygen <=> Dihydrobiopterin + L-Tyrosine + H2O (R01795, EC 1.14.16.1). Catalysed by phenylalanine-4-hydroxylase: EXZ61_10710.
- Mandelonitrile <=> Prunasin. Prunasin + H2O <=> Mandelonitrile + D-Glucose (R02558, EC 3.2.1.21). Catalysed by beta-glucosidase: EXZ61_11720, EXZ61_11725.
- Prunasin <=> Amygdalin. Prunasin + D-Glucose <=> Amygdalin + H2O (R02985, EC 3.2.1.21). Catalysed by beta-glucosidase: EXZ61_11720, EXZ61_11725.
- Quercetin <=> Isoquercitrin. Isoquercitrin + H2O <=> Quercetin + beta-D-Glucose (R13065, EC 3.2.1.21). Catalysed by beta-glucosidase: EXZ61_11720, EXZ61_11725.
- 4-Coumaryl alcohol <=> p-Hydroxyphenyl lignin (R04007, EC 1.11.1.21). Catalysed by catalase-peroxidase: katG.
- Coniferyl alcohol <=> Guaiacyl lignin (R02596, EC 1.11.1.21). Catalysed by catalase-peroxidase: katG.
- Sinapyl alcohol <=> Syringyl lignin (R03919, EC 1.11.1.21). Catalysed by catalase-peroxidase: katG.
- Itaconate <=> Itaconyl-CoA. ATP + Itaconate + CoA <=> ADP + Orthophosphate + Itaconyl-CoA (R02404, EC 6.2.1.5). Catalysed by succinyl-CoA synthetase alpha subunit: sucD; succinyl-CoA synthetase beta subunit: EXZ61_01050.
- Glycerone phosphate <=> Methylglyoxal. Glycerone phosphate <=> Methylglyoxal + Orthophosphate (R01016, EC 4.2.3.3). Catalysed by methylglyoxal synthase: EXZ61_16065.
- 2-Deoxy-5-keto-D-gluconic acid 6-phosphate <=> 2-Deoxy-5-keto-D-gluconic acid. 2-Deoxy-5-keto-D-gluconic acid + ATP <=> 2-Deoxy-5-keto-D-gluconic acid 6-phosphate + ADP (R05661, EC 2.7.1.92). Catalysed by 5-dehydro-2-deoxygluconokinase: iolC (EXZ61_05095).
- D-Ribulose <=> Ribitol. Ribitol + NAD+ <=> D-Ribulose + NADH + H+ (R01895, EC 1.1.1.56). Catalysed by ribitol 2-dehydrogenase: EXZ61_17575.
- GTP <=> Guanosine 3'-diphosphate 5'-triphosphate. ATP + GTP <=> AMP + Guanosine 3'-diphosphate 5'-triphosphate (R00429, EC 2.7.6.5). Catalysed by GTP pyrophosphokinase: EXZ61_08875; GTP diphosphokinase / guanosine-3',5'-bis(diphosphate) 3'-diphosphatase: EXZ61_04980.
- Guanosine 3'-diphosphate 5'-triphosphate <=> Guanosine 3',5'-bis(diphosphate). Guanosine 3'-diphosphate 5'-triphosphate + H2O <=> Guanosine 3',5'-bis(diphosphate) + Orthophosphate (R03409, EC 3.6.1.11, 3.6.1.40). Catalysed by exopolyphosphatase / guanosine-5'-triphosphate,3'-diphosphate pyrophosphatase: EXZ61_09285.
- Guanosine 3',5'-bis(diphosphate) <=> GDP. Guanosine 3',5'-bis(diphosphate) + H2O <=> GDP + Diphosphate (R00336, EC 3.1.7.2). Catalysed by GTP diphosphokinase / guanosine-3',5'-bis(diphosphate) 3'-diphosphatase: EXZ61_04980.
- GDP <=> GTP. GTP + Pyruvate <=> GDP + Phosphoenolpyruvate (R00430, EC 2.7.1.40). Catalysed by pyruvate kinase: pyk, EXZ61_02815.
- GTP <=> 3',5'-Cyclic GMP. GTP <=> 3',5'-Cyclic GMP + Diphosphate (R00434, EC 4.6.1.1). Catalysed by adenylate cyclase: EXZ61_01080, EXZ61_06195, EXZ61_09450.
- Xanthosine 5'-phosphate <=> Xanthosine. Xanthosine 5'-phosphate + H2O <=> Xanthosine + Orthophosphate (R02719, EC 3.1.3.5). Catalysed by 5'-nucleotidase: EXZ61_17045; 5'/3'-nucleotidase: surE; 5'-nucleotidase / UDP-sugar diphosphatase: EXZ61_16230.
- Xanthosine <=> Xanthine. Xanthosine + Orthophosphate <=> Xanthine + alpha-D-Ribose 1-phosphate (R02297, EC 2.4.2.1). Catalysed by purine-nucleoside phosphorylase: EXZ61_11805; purine/pyrimidine-nucleoside phosphorylase: EXZ61_06640.
- dGTP <=> dGMP. dGTP + H2O <=> dGMP + Diphosphate (R01855, EC 3.6.1.-). Catalysed by XTP/dITP diphosphohydrolase: rdgB (EXZ61_05390).
- dGTP <=> Deoxyguanosine. dGTP + H2O <=> Deoxyguanosine + Triphosphate (R01856, EC 3.1.5.1). Catalysed by dGTPase: EXZ61_04695.
- Deoxyguanosine <=> dGMP. dGMP + H2O <=> Deoxyguanosine + Orthophosphate (R01968, EC 3.1.3.5). Catalysed by 5'-nucleotidase: EXZ61_17045; 5'/3'-nucleotidase: surE; 5'-nucleotidase / UDP-sugar diphosphatase: EXZ61_16230.
- Deoxyguanosine <=> Guanine. Deoxyguanosine + Orthophosphate <=> Guanine + 2-Deoxy-D-ribose 1-phosphate (R01969, EC 2.4.2.1). Catalysed by purine-nucleoside phosphorylase: EXZ61_11805.
- Dihydrofolate <=> Folate. Dihydrofolate + NAD+ <=> Folate + NADH + H+ (R02235, EC 1.5.1.3). Catalysed by dihydrofolate reductase: EXZ61_14085.
- Folate <=> Tetrahydrofolate. Tetrahydrofolate + 2 NAD+ <=> Folate + 2 NADH + 2 H+ (R00937, EC 1.5.1.3). Catalysed by dihydrofolate reductase: EXZ61_14085.
- Tetrahydrofolate <=> 10-Formyltetrahydrofolate. 10-Formyltetrahydrofolate + H2O <=> Formate + Tetrahydrofolate (R00944, EC 3.5.1.10). Catalysed by formyltetrahydrofolate deformylase: purU (EXZ61_01775), purU (EXZ61_17805).
- Folinic acid <=> 5,10-Methenyltetrahydrofolate. ATP + Folinic acid + H+ <=> ADP + Orthophosphate + 5,10-Methenyltetrahydrofolate (R02301, EC 6.3.3.2). Catalysed by 5-formyltetrahydrofolate cyclo-ligase: EXZ61_17890.
- Tetrahydrofolate <=> 10-Formyltetrahydrofolate. L-Methionyl-tRNA + 10-Formyltetrahydrofolate <=> Tetrahydrofolate + N-Formylmethionyl-tRNA (R03940, EC 2.1.2.9). Catalysed by methionyl-tRNA formyltransferase: EXZ61_02105.
- Tetrahydrofolate <=> 5,10-Methenyltetrahydrofolate. 5'-Phosphoribosylglycinamide + 5,10-Methenyltetrahydrofolate + H2O <=> 5'-Phosphoribosyl-N-formylglycinamide + Tetrahydrofolate (R04326, EC 2.1.2.2). Catalysed by phosphoribosylglycinamide formyltransferase 1: EXZ61_16025.
- Folate <=> Tetrahydrofolate. Tetrahydrofolate + 2 NADP+ <=> Folate + 2 NADPH + 2 H+ (R00940, EC 1.5.1.3). Catalysed by dihydrofolate reductase: EXZ61_14085.
- Dihydrofolate <=> Folate. Dihydrofolate + NADP+ <=> Folate + NADPH + H+ (R02236, EC 1.5.1.3). Catalysed by dihydrofolate reductase: EXZ61_14085.
- L-Methionine <=> Methanethiol. O-Acetyl-L-homoserine + Methanethiol <=> L-Methionine + Acetate (R00651, EC 2.5.1.49). Catalysed by O-acetylhomoserine (thiol)-lyase: EXZ61_00570, EXZ61_14035.
- Thiosulfate <=> Sulfite. Thiosulfate + Cyanide ion <=> Sulfite + Thiocyanate (R01931, EC 2.8.1.1). Catalysed by thiosulfate/3-mercaptopyruvate sulfurtransferase: EXZ61_14440.
- P1,P4-Bis(5'-adenosyl)tetraphosphate <=> ADP. P1,P4-Bis(5'-adenosyl)tetraphosphate + H2O <=> 2 ADP (R00125, EC 3.6.1.41). Catalysed by bis(5'-nucleosyl)-tetraphosphatase (symmetrical): EXZ61_06485.
- AMP <=> Adenine. AMP + H2O <=> Adenine + D-Ribose 5-phosphate (R00182, EC 3.2.2.4). Catalysed by AMP nucleosidase: EXZ61_03005.
- Adenosine <=> Adenine. Adenosine + Orthophosphate <=> Adenine + alpha-D-Ribose 1-phosphate (R01561, EC 2.4.2.1). Catalysed by purine-nucleoside phosphorylase: EXZ61_11805; purine-nucleoside/S-methyl-5'-thioadenosine phosphorylase / adenosine deaminase: pgeF; purine/pyrimidine-nucleoside phosphorylase: EXZ61_06640.
- AMP <=> Adenine. AMP + Diphosphate <=> Adenine + 5-Phospho-alpha-D-ribose 1-diphosphate (R00190, EC 2.4.2.7). Catalysed by adenine phosphoribosyltransferase: EXZ61_21805.
- ATP <=> 3',5'-Cyclic AMP. ATP <=> 3',5'-Cyclic AMP + Diphosphate (R00089, EC 4.6.1.1). Catalysed by adenylate cyclase: EXZ61_01080, EXZ61_06195, EXZ61_09450.
- dATP <=> dADP. dATP + Pyruvate <=> dADP + Phosphoenolpyruvate (R01138, EC 2.7.1.40). Catalysed by pyruvate kinase: pyk, EXZ61_02815.
- dADP <=> dAMP. ATP + dAMP <=> ADP + dADP (R01547, EC 2.7.4.3). Catalysed by adenylate kinase: EXZ61_07615.
- dAMP <=> Deoxyadenosine. dAMP + H2O <=> Deoxyadenosine + Orthophosphate (R02088, EC 3.1.3.5). Catalysed by 5'-nucleotidase: EXZ61_17045; 5'/3'-nucleotidase: surE; 5'-nucleotidase / UDP-sugar diphosphatase: EXZ61_16230.
- Deoxyadenosine <=> Adenine. Deoxyadenosine + Orthophosphate <=> Adenine + 2-Deoxy-D-ribose 1-phosphate (R02557, EC 2.4.2.1). Catalysed by purine-nucleoside phosphorylase: EXZ61_11805.
- L-Methionine <=> Methanethiol. L-Methionine + H2O <=> Methanethiol + Ammonia + 2-Oxobutanoate (R00654, EC 4.4.1.11). Catalysed by methionine-gamma-lyase: EXZ61_15935.
- Cob(I)yrinate a,c diamide <=> Adenosyl cobyrinate a,c diamide. Cob(I)yrinate a,c diamide + ATP <=> Adenosyl cobyrinate a,c diamide + Triphosphate (R05220, EC 2.5.1.17). Catalysed by cob(I)alamin adenosyltransferase: EXZ61_00350; cob(I)alamin adenosyltransferase: cobO.
- 1-(5'-Phosphoribosyl)-5-amino-4-imidazolecarboxamide <=> 5-Amino-4-imidazolecarboxyamide. 1-(5'-Phosphoribosyl)-5-amino-4-imidazolecarboxamide + Diphosphate <=> 5-Amino-4-imidazolecarboxyamide + 5-Phospho-alpha-D-ribose 1-diphosphate (R04378, EC 2.4.2.7). Catalysed by adenine phosphoribosyltransferase: EXZ61_21805.
- Hypoxanthine <=> Adenine. Adenine + H2O <=> Hypoxanthine + Ammonia (R01244, EC 3.5.4.2). Catalysed by adenine deaminase: EXZ61_06460.
- Hypoxanthine <=> Deoxyinosine. Deoxyinosine + Orthophosphate <=> Hypoxanthine + 2-Deoxy-D-ribose 1-phosphate (R02748, EC 2.4.2.1). Catalysed by purine-nucleoside phosphorylase: EXZ61_11805.
- IMP <=> GMP. IMP + Ammonia + NADP+ <=> GMP + NADPH + H+ (R01134, EC 1.7.1.7). Catalysed by GMP reductase: EXZ61_14955.
- Dimethylallyl diphosphate <=> tRNA containing 6-isopentenyladenosine. Dimethylallyl diphosphate + tRNA adenine <=> Diphosphate + tRNA containing 6-isopentenyladenosine (R01122, EC 2.5.1.75). Catalysed by tRNA dimethylallyltransferase: miaA (EXZ61_13980).
- 3-Methyl-2-oxobutanoic acid <=> L-Valine. L-Valine + Pyruvate <=> 3-Methyl-2-oxobutanoic acid + L-Alanine (R01215, EC 2.6.1.66). Catalysed by alanine-synthesizing transaminase: EXZ61_08570.
- 3-Methyl-2-oxobutanoic acid <=> L-Valine. L-Valine + H2O + NAD+ <=> 3-Methyl-2-oxobutanoic acid + Ammonia + NADH + H+ (R01434, EC 1.4.1.9). Catalysed by leucine dehydrogenase: EXZ61_15585.
- (S)-3-Methyl-2-oxopentanoic acid <=> L-Isoleucine. L-Isoleucine + NAD+ + H2O <=> (S)-3-Methyl-2-oxopentanoic acid + Ammonia + NADH + H+ (R02196, EC 1.4.1.9). Catalysed by leucine dehydrogenase: EXZ61_15585.
- D-Fructose <=> D-Fructose 6-phosphate. ATP + D-Fructose <=> ADP + D-Fructose 6-phosphate (R00760, EC 2.7.1.4). Catalysed by fructokinase: EXZ61_13860.
- D-Fructose 1-phosphate <=> Glycerone phosphate. D-Fructose 1-phosphate <=> Glycerone phosphate + D-Glyceraldehyde (R02568, EC 4.1.2.13). Catalysed by fructose-bisphosphate aldolase, class II: EXZ61_02025.
- D-Mannose <=> D-Mannose 6-phosphate. Protein N(pi)-phospho-L-histidine + D-Mannose <=> Protein histidine + D-Mannose 6-phosphate (R02630, EC 2.7.1.191). Catalysed by mannose PTS system EIIA component: EXZ61_20470.
- alpha-D-Glucose <=> beta-D-Glucose (R01602, EC 5.1.3.3). Catalysed by aldose 1-epimerase: EXZ61_20965.
- beta-D-Glucose <=> beta-D-Glucose 6-phosphate. ATP + beta-D-Glucose <=> ADP + beta-D-Glucose 6-phosphate (R01600, EC 2.7.1.2). Catalysed by glucokinase: EXZ61_18205.
- CTP <=> CMP. CTP + H2O <=> CMP + Diphosphate (R00515, EC 3.6.1.-). Catalysed by nucleoside triphosphate pyrophosphatase: EXZ61_08985.
- CMP <=> Cytidine. CMP + H2O <=> Cytidine + Orthophosphate (R00511, EC 3.1.3.5). Catalysed by 5'-nucleotidase: EXZ61_17045; 5'/3'-nucleotidase: surE; 5'-nucleotidase / UDP-sugar diphosphatase: EXZ61_16230.
- Cytidine <=> Uridine. Cytidine + H2O <=> Uridine + Ammonia (R01878, EC 3.5.4.5). Catalysed by cytidine deaminase: cdd (EXZ61_11800).
- Uracil <=> Pseudouridine 5'-phosphate. Uracil + D-Ribose 5-phosphate <=> Pseudouridine 5'-phosphate + H2O (R01055, EC 4.2.1.70). Catalysed by pseudouridylate synthase: EXZ61_09400.
- Cytidine <=> Cytosine. Cytidine + Orthophosphate <=> Cytosine + alpha-D-Ribose 1-phosphate (R02296, EC 2.4.2.2). Catalysed by purine/pyrimidine-nucleoside phosphorylase: EXZ61_06640.
- CMP <=> Cytidine. ATP + Cytidine <=> ADP + CMP (R00513, EC 2.7.1.48). Catalysed by uridine kinase: EXZ61_13165.
- CMP <=> Cytidine. UTP + Cytidine <=> UDP + CMP (R00516). Catalysed by uridine kinase: EXZ61_13165.
- CMP <=> Cytidine. GTP + Cytidine <=> GDP + CMP (R00517, EC 2.7.1.48). Catalysed by uridine kinase: EXZ61_13165.
- CMP <=> Cytidine. dATP + Cytidine <=> dADP + CMP (R01548). Catalysed by uridine kinase: EXZ61_13165.
- CMP <=> Cytidine. dGTP + Cytidine <=> dGDP + CMP (R02091). Catalysed by uridine kinase: EXZ61_13165.
- CMP <=> Cytidine. dCTP + Cytidine <=> dCDP + CMP (R02371). Catalysed by uridine kinase: EXZ61_13165.

Name of this pathway: Metabolic pathways - Rhodoferax aquaticus
KEGG pathway rhg01100
